One subsystem of AGORA2 Bacillus subtilis subsp subtilis str SMY, a genome-scale metabolic model of Bacillus subtilis subsp subtilis str SMY, version 2.01: 5 reactions and 4 genes.

- 4-Hydroxymethylsalicylate + 2 proton + Nicotinamide adenine dinucleotide - reduced + O2 → 4-Hydroxymethylcatechol + Carbon dioxide + Water + Nicotinamide adenine dinucleotide in the cytosol. salicylate,NADH:oxygen oxidoreductase (EC 1.14.13.1), encoded by SMY_RS04130.
- 2 proton + m-Cresotic acid + Nicotinamide adenine dinucleotide - reduced + O2 → 4-Methylcatechol + Carbon dioxide + Water + Nicotinamide adenine dinucleotide in the cytosol. salicylate,NADH:oxygen oxidoreductase (EC 1.14.13.1), encoded by SMY_RS04130.
- 2-Methylnaphthalene + Fumarate → Naphthyl-2-methyl-succinic acid in the cytosol. Spore photoproduct lyase (EC 4.1.99.-), encoded by SMY_RS07815.
- Naphthyl-2-methyl-succinic acid + Succinyl-CoA ⇌ Naphthyl-2-methyl-succinyl-CoA + Succinate in the cytosol. Acetyl-CoA:acetoacetyl-CoA transferase, alpha subunit (EC 2.8.3.8) (EC 2.8.3.-), encoded by SMY_RS10920 and SMY_RS10915.
- 3-Methylsalicylate + 2 proton + Nicotinamide adenine dinucleotide - reduced + O2 → 3-Methylcatechol + Carbon dioxide + Water + Nicotinamide adenine dinucleotide in the cytosol. salicylate,NADH:oxygen oxidoreductase (EC 1.14.13.1), encoded by SMY_RS04130.

Genes: SMY_RS04130, SMY_RS07815, SMY_RS10920, SMY_RS10915

Subsystem: Naphthalene degradation